Glycerophospholipid metabolism in Escherichia coli KTE213 (part 2 of 2)
Subsystem of AGORA2 Escherichia coli KTE213, a genome-scale metabolic model of Escherichia coli KTE213, version 2.01. It holds 205 reactions and 76 genes.

- Glycerol 3-phosphate + proton + fa1coa,Iso-C14:0 CoA Isotetradecanoyl-CoA → 1-isotetradecanoyl-sn-glycerol 3-phosphate (12-methyl-tridecanoyl, iso-C14) + Coenzyme A in the cytosol. isotetradecanoyl-glycerol-3-phosphate O-acyltransferase (EC 2.3.1.15), encoded by (A171_RS04790 or WP_001272796.1) or (A171_RS20050 and A171_RS09910).
- 1-isotetradecanoyl-sn-glycerol 3-phosphate (12-methyl-tridecanoyl, iso-C14) + fa1coa,Iso-C14:0 CoA Isotetradecanoyl-CoA → Coenzyme A + proton + 1,2-diisotetradecanoyl-sn-glycerol 3-phosphate (12-methyl-tridecanoyl, iso-C14) in the cytosol. isotetradecanoyl-1-acylglycerol-3-phosphate O-acyltransferase (EC 2.3.1.51), encoded by WP_000965711.1 or A171_RS10110.
- CTP + proton + 1,2-diisotetradecanoyl-sn-glycerol 3-phosphate (12-methyl-tridecanoyl, iso-C14) → CDP-1,2-diisotetradecanoylglycerol (12-methyl-tridecanoyl, iso-C14) + Diphosphate in the cytosol. isotetradecanoyl-phosphatidate cytidylyltransferase (EC 2.7.7.41), encoded by A171_RS18865 or WP_000922446.1 or A171_RS01895.
- CDP-1,2-diisotetradecanoylglycerol (12-methyl-tridecanoyl, iso-C14) + Glycerol 3-phosphate → CMP + proton + Phosphatidylglycerophosphate (12-methyltridecanoyl, iso-C14) in the cytosol. isotetradecanoyl-CDPdiacylglycerolsn-glycerol-3-phosphate 3-phosphatidyltransferase (EC 2.7.8.5), encoded by A171_RS16475 or A171_RS18870 or WP_001160187.1.
- Water + Phosphatidylglycerophosphate (12-methyltridecanoyl, iso-C14) → Phosphatidylglycerol (12-methyltridecanoyl, iso-C14) + hydrogenphosphate in the cytosol. isotetradecanoyl-Phosphatidylglycerophosphate phosphohydrolase (EC 3.1.3.27), encoded by (A171_RS00745 or WP_000154043.1) or (WP_001256552.1 or A171_RS19215).
- CDP-1,2-diisotetradecanoylglycerol (12-methyl-tridecanoyl, iso-C14) + L-serine → CMP + proton + Phosphatidylserine (12-methyl-tridecanoyl, iso-C14) in the cytosol. isotetradecanoyl-CDPdiacylglycerol-serine O-phosphatidyltransferase (EC 2.7.8.8), encoded by A171_RS12350.
- proton + Phosphatidylserine (12-methyl-tridecanoyl, iso-C14) → Carbon dioxide + Phosphatidylethanolamine (12-methyl-tridecanoyl, iso-C14) in the cytosol. isotetradecanoyl-phosphatidylserine decarboxylase (EC 4.1.1.65), encoded by A171_RS04190.
- Glycerol 3-phosphate + proton + fa3coa,Iso-C15:0 CoA Isopentadecanoyl-CoA → 1-isopentadecanoyl-sn-glycerol 3-phosphate (13-methyl-tetradecanoyl, iso-C15) + Coenzyme A in the cytosol. isopentadecanoyl-glycerol-3-phosphate O-acyltransferase (EC 2.3.1.15), encoded by (A171_RS04790 or WP_001272796.1) or (A171_RS09910 and A171_RS20050).
- 1-isopentadecanoyl-sn-glycerol 3-phosphate (13-methyl-tetradecanoyl, iso-C15) + fa3coa,Iso-C15:0 CoA Isopentadecanoyl-CoA → Coenzyme A + proton + 1,2-diisopentadecanoyl-sn-glycerol 3-phosphate (13-methyl-tetradecanoyl, iso-C15) in the cytosol. isopentadecanoyl-1-acylglycerol-3-phosphate O-acyltransferase (EC 2.3.1.51), encoded by A171_RS10110 or WP_000965711.1.
- CTP + proton + 1,2-diisopentadecanoyl-sn-glycerol 3-phosphate (13-methyl-tetradecanoyl, iso-C15) → CDP-1,2-diisopentadecanoylglycerol (13-methyl-tetradecanoyl, iso-C15) + Diphosphate in the cytosol. isopentadecanoyl-phosphatidate cytidylyltransferase (EC 2.7.7.41), encoded by A171_RS01895 or A171_RS18865 or WP_000922446.1.
- CDP-1,2-diisopentadecanoylglycerol (13-methyl-tetradecanoyl, iso-C15) + Glycerol 3-phosphate → CMP + proton + Phosphatidylglycerophosphate (13-methyltetradecanoyl, iso-C15) in the cytosol. isopentadecanoyl-CDPdiacylglycerolsn-glycerol-3-phosphate 3-phosphatidyltransferase (EC 2.7.8.5), encoded by A171_RS18870 or A171_RS16475 or WP_001160187.1.
- Water + Phosphatidylglycerophosphate (13-methyltetradecanoyl, iso-C15) → Phosphatidylglycerol (13-methyltetradecanoyl, iso-C15) + hydrogenphosphate in the cytosol. isopentadecanoyl-Phosphatidylglycerophosphate phosphohydrolase (EC 3.1.3.27), encoded by (WP_000154043.1 or A171_RS00745) or (A171_RS19215 or WP_001256552.1).
- CDP-1,2-diisopentadecanoylglycerol (13-methyl-tetradecanoyl, iso-C15) + L-serine → CMP + proton + Phosphatidylserine (13-methyl-tetradecanoyl, iso-C15) in the cytosol. isopentadecanoyl-CDPdiacylglycerol-serine O-phosphatidyltransferase (EC 2.7.8.8), encoded by A171_RS12350.
- proton + Phosphatidylserine (13-methyl-tetradecanoyl, iso-C15) → Carbon dioxide + Phosphatidylethanolamine (13-methyl-tetradecanoyl, iso-C15) in the cytosol. isopentadecanoyl-phosphatidylserine decarboxylase (EC 4.1.1.65), encoded by A171_RS04190.
- Glycerol 3-phosphate + proton + fa6coa,Iso-C16:0 CoA Isohexadecanoyl-CoA → 1-isohexadecanoyl-sn-glycerol 3-phosphate (14-methyl-pentadecanoyl, iso-C16) + Coenzyme A in the cytosol. isohexadecanoyl-glycerol-3-phosphate O-acyltransferase (EC 2.3.1.15), encoded by (A171_RS04790 or WP_001272796.1) or (A171_RS20050 and A171_RS09910).
- 1-isohexadecanoyl-sn-glycerol 3-phosphate (14-methyl-pentadecanoyl, iso-C16) + fa6coa,Iso-C16:0 CoA Isohexadecanoyl-CoA → Coenzyme A + proton + 1,2-diisohexadecanoyl-sn-glycerol 3-phosphate (14-methyl-pentadecanoyl, iso-C16) in the cytosol. isohexadecanoyl-1-acylglycerol-3-phosphate O-acyltransferase (EC 2.3.1.51), encoded by A171_RS10110 or WP_000965711.1.
- CTP + proton + 1,2-diisohexadecanoyl-sn-glycerol 3-phosphate (14-methyl-pentadecanoyl, iso-C16) → CDP-1,2-diisohexadecanoylglycerol (14-methyl-pentadecanoyl, iso-C16) + Diphosphate in the cytosol. isohexadecanoyl-phosphatidate cytidylyltransferase (EC 2.7.7.41), encoded by A171_RS18865 or WP_000922446.1 or A171_RS01895.
- CDP-1,2-diisohexadecanoylglycerol (14-methyl-pentadecanoyl, iso-C16) + Glycerol 3-phosphate → CMP + proton + Phosphatidylglycerophosphate (14-methylpentadecanoyl, iso-C16) in the cytosol. isohexadecanoyl-CDPdiacylglycerolsn-glycerol-3-phosphate 3-phosphatidyltransferase (EC 2.7.8.5), encoded by A171_RS18870 or A171_RS16475 or WP_001160187.1.
- Water + Phosphatidylglycerophosphate (14-methylpentadecanoyl, iso-C16) → Phosphatidylglycerol (14-methylpentadecanoyl, iso-C16) + hydrogenphosphate in the cytosol. isohexadecanoyl-Phosphatidylglycerophosphate phosphohydrolase (EC 3.1.3.27), encoded by (A171_RS00745 or WP_000154043.1) or (A171_RS19215 or WP_001256552.1).
- CDP-1,2-diisohexadecanoylglycerol (14-methyl-pentadecanoyl, iso-C16) + L-serine → CMP + proton + Phosphatidylserine (14-methyl-pentadecanoyl, iso-C16) in the cytosol. isohexadecanoyl-CDPdiacylglycerol-serine O-phosphatidyltransferase (EC 2.7.8.8), encoded by A171_RS12350.
- proton + Phosphatidylserine (14-methyl-pentadecanoyl, iso-C16) → Carbon dioxide + Phosphatidylethanolamine (14-methyl-pentadecanoyl, iso-C16) in the cytosol. isohexadecanoyl-phosphatidylserine decarboxylase (EC 4.1.1.65), encoded by A171_RS04190.
- Glycerol 3-phosphate + fa11coa, Iso-C17:0 CoA Isoheptadecanoyl-CoA → 1-isoheptadecanoyl-sn-glycerol 3-phosphate (15-methyl-hexadecanoyl, iso-C17) + Coenzyme A in the cytosol. isoheptadecanoyl-glycerol-3-phosphate O-acyltransferase (EC 2.3.1.15), encoded by (A171_RS04790 or WP_001272796.1) or (A171_RS09910 and A171_RS20050).
- 1-isoheptadecanoyl-sn-glycerol 3-phosphate (15-methyl-hexadecanoyl, iso-C17) + fa11coa, Iso-C17:0 CoA Isoheptadecanoyl-CoA → Coenzyme A + 1,2-diisoheptadecanoyl-sn-glycerol 3-phosphate (15-methyl-hexadecanoyl, iso-C17) in the cytosol. isoheptadecanoyl-1-acylglycerol-3-phosphate O-acyltransferase (EC 2.3.1.51), encoded by A171_RS10110 or WP_000965711.1.
- CTP + proton + 1,2-diisoheptadecanoyl-sn-glycerol 3-phosphate (15-methyl-hexadecanoyl, iso-C17) → CDP-1,2-diisoheptadecanoylglycerol (15-methyl-hexadecanoyl, iso-C17) + Diphosphate in the cytosol. isoheptadecanoyl-phosphatidate cytidylyltransferase (EC 2.7.7.41), encoded by A171_RS01895 or A171_RS18865 or WP_000922446.1.
- CDP-1,2-diisoheptadecanoylglycerol (15-methyl-hexadecanoyl, iso-C17) + Glycerol 3-phosphate → CMP + proton + Phosphatidylglycerophosphate (15-methyl-hexadecanoyl, iso-C17) in the cytosol. isoheptadecanoyl-CDPdiacylglycerolsn-glycerol-3-phosphate 3-phosphatidyltransferase (EC 2.7.8.5), encoded by WP_001160187.1 or A171_RS16475 or A171_RS18870.
- Water + Phosphatidylglycerophosphate (15-methyl-hexadecanoyl, iso-C17) → Phosphatidylglycerol (15-methyl-hexadecanoyl, iso-C17) + hydrogenphosphate in the cytosol. isoheptadecanoyl-Phosphatidylglycerophosphate phosphohydrolase (EC 3.1.3.27), encoded by (WP_000154043.1 or A171_RS00745) or (A171_RS19215 or WP_001256552.1).
- CDP-1,2-diisoheptadecanoylglycerol (15-methyl-hexadecanoyl, iso-C17) + L-serine → CMP + proton + Phosphatidylserine (15-methyl-hexadecanoyl, iso-C17) in the cytosol. isoheptadecanoyl-CDPdiacylglycerol-serine O-phosphatidyltransferase (EC 2.7.8.8), encoded by A171_RS12350.
- proton + Phosphatidylserine (15-methyl-hexadecanoyl, iso-C17) → Carbon dioxide + Phosphatidylethanolamine (15-methyl-hexadecanoyl, iso-C17) in the cytosol. isoheptadecanoyl-phosphatidylserine decarboxylase (EC 4.1.1.65), encoded by A171_RS04190.
- CTP + Glycerol 3-phosphate + proton → CDPglycerol + Diphosphate in the cytosol. glycerol-3-phosphate cytidylyltransferase (EC 2.7.7.39), encoded by A171_RS10430 or WP_001544928.1.
- Glycerol 3-phosphate + Nicotinamide adenine dinucleotide ⇌ Dihydroxyacetone phosphate + proton + Nicotinamide adenine dinucleotide - reduced in the cytosol. Glycerol-3-Phosphate Dehydrogenase (NAD) (EC 1.1.1.94), encoded by A171_RS07230 or A171_RS07230.
- Dihydroxyacetone phosphate + Water → glycerone + hydrogenphosphate in the cytosol. Alkaline Phosphatase (EC 3.1.3.1), encoded by (WP_000814390.1 or A171_RS00920) or WP_000114248.1.
- Acyl coenzyme A + Dihydroxyacetone phosphate ⇌ 1-acylglycerone 3-phosphate(2-) + Coenzyme A + proton in the cytosol. Acyl-CoA:glycerone-phosphate O-acyltransferase, encoded by A171_RS04960 or WP_001122787.1.
- Glycerol 3-phosphate + Nicotinamide adenine dinucleotide phosphate → Dihydroxyacetone phosphate + proton + Nicotinamide adenine dinucleotide phosphate - reduced in the cytosol. glycerol-3-phosphate dehydrogenase (NADP) (EC 1.1.1.94), encoded by A171_RS07230 or A171_RS07230.
- Glycerol 3-phosphate + Ubiquinone-8 → Dihydroxyacetone phosphate + Ubiquinol-8 in the cytosol. glycerol-3-phosphate dehydrogenase (ubiquinone-8) (EC 1.1.99.5), encoded by WP_001545017.1 or WP_000448151.1.
- Glycerol 3-phosphate + Menaquinone 8 → Dihydroxyacetone phosphate + Menaquinol 8 in the cytosol. glycerol-3-phosphate dehydrogenase (menaquinone-8) (EC 1.1.99.5), encoded by A171_RS08265 or ((A171_RS14495 or WP_001209956.1) and A171_RS14500).
- 2-Demethylmenaquinone 8 + Glycerol 3-phosphate → 2-Demethylmenaquinol 8 + Dihydroxyacetone phosphate in the cytosol. glycerol-3-phosphate dehydrogenase (demethylmenaquinone-8) (EC 1.1.99.5), encoded by A171_RS08265 or (A171_RS14500 and (A171_RS14495 or WP_001209956.1)).
- Flavin adenine dinucleotide oxidized + Glycerol 3-phosphate → Dihydroxyacetone phosphate + Flavin adenine dinucleotide reduced in the cytosol. glycerol 3 phosphate dehydrogenase FAD irreversible, encoded by (WP_001209956.1 or A171_RS14495) or A171_RS08265 or A171_RS14500 or (WP_000448151.1 or WP_001545017.1).
- CDP-1,2-ditetradecanoylglycerol + L-serine → CMP + proton + phosphatidylserine (ditetradecanoyl, n-C14:0) in the cytosol. Phosphatidylserine syntase (n-C14:0) (EC 2.7.8.8), encoded by A171_RS12350.
- proton + phosphatidylserine (ditetradecanoyl, n-C14:0) → Carbon dioxide + phosphatidylethanolamine (ditetradecanoyl, n-C14:0) in the cytosol. Phosphatidylserine decarboxylase (n-C14:0) (EC 4.1.1.65), encoded by A171_RS04190.
- N-Acyl-L-amino acid + Water ⇌ R total + proton + L-2-Amino acid in the cytosol. N-Acyl-L-amino-acid amidohydrolase, encoded by WP_001277792.1.
- ATP + Coenzyme A + Pimelate → AMP + Pimeloyl-CoA + Diphosphate in the cytosol. 6-carboxyhexanoate-CoA ligase (EC 6.2.1.14), no gene assigned.
- 1,2-Diacyl-sn-glycerol (didodecanoyl, n-C12:0) + ATP → ADP + proton + 1,2-didodecanoyl-sn-glycerol 3-phosphate in the cytosol. diacylglycerol kinase (n-C12:0) (EC 2.7.1.107), encoded by A171_RS04785 or WP_000002913.1.
- 1,2-Diacyl-sn-glycerol (ditetradecanoyl, n-C14:0) + ATP → ADP + proton + 1,2-ditetradecanoyl-sn-glycerol 3-phosphate in the cytosol. diacylglycerol kinase (n-C14:0) (EC 2.7.1.107), encoded by WP_000002913.1 or A171_RS04785.
- 1,2-Diacyl-sn-glycerol (ditetradec-7-enoyl, n-C14:1) + ATP → ADP + proton + 1,2-ditetradec-7-enoyl-sn-glycerol 3-phosphate in the cytosol. diacylglycerol kinase (n-C14:1) (EC 2.7.1.107), encoded by WP_000002913.1 or A171_RS04785.
- 1,2-Diacyl-sn-glycerol (dihexadecanoyl, n-C16:0) + ATP → ADP + proton + 1,2-dihexadecanoyl-sn-glycerol 3-phosphate in the cytosol. diacylglycerol kinase (n-C16:0) (EC 2.7.1.107), encoded by WP_000002913.1 or A171_RS04785.
- 1,2-Diacyl-sn-glycerol (dihexadec-9-enoyl, n-C16:1) + ATP → ADP + proton + 1,2-dihexadec-9-enoyl-sn-glycerol 3-phosphate in the cytosol. diacylglycerol kinase (n-C16:1) (EC 2.7.1.107), encoded by A171_RS04785 or WP_000002913.1.
- 1,2-Diacyl-sn-glycerol (dioctadecanoyl, n-C18:0) + ATP → ADP + proton + 1,2-dioctadecanoyl-sn-glycerol 3-phosphate in the cytosol. diacylglycerol kinase (n-C18:0) (EC 2.7.1.107), encoded by A171_RS04785 or WP_000002913.1.
- 1,2-Diacyl-sn-glycerol (dioctadec-11-enoyl, n-C18:1) + ATP → ADP + proton + 1,2-dioctadec-11-enoyl-sn-glycerol 3-phosphate in the cytosol. diacylglycerol kinase (n-C18:1) (EC 2.7.1.107), encoded by A171_RS04785 or WP_000002913.1.
- (2-Aminoethyl)phosphonate + CTP + proton → CMP-2-aminoethylphosphonate + Diphosphate in the cytosol. Ethanolamine-Phosphate Cytidylyltransferase (EC 2.7.7.14), encoded by A171_RS22935.
- sn-Glycero-3-phosphocholine + Water → Choline + Glycerol 3-phosphate + proton in the cytosol. Glycerophosphodiester Phosphodiesterase (Glycerophosphocholine) (EC 3.1.4.2, 3.1.4.46), encoded by (A171_RS08135 or WP_000779113.1 or WP_000073586.1) or A171_RS14510.
- Choline + Nicotinamide adenine dinucleotide phosphate ⇌ betaine aldehyde + proton + Nicotinamide adenine dinucleotide phosphate - reduced in the cytosol. Choline dehydrogenase (NADP), encoded by A171_RS01165 or A171_RS26655 or A171_RS18505 or WP_001362455.1 or WP_071589448.1 or A171_RS19405 or WP_001058802.1 or A171_RS03685 or A171_RS07325.
- cholesterol + Phosphatidylcholine → lysophosphatidylcholine + cholesterol ester in the cytosol. Phosphatidylcholine:Sterol O-Acyltransferase (EC 2.3.1.43), encoded by WP_000524946.1 or A171_RS22040 or WP_000118805.1.
- 2-Acyl-Sn-Glycero-3-Phosphocholine ⇌ lysophosphatidylcholine in the cytosol. Lysolecithin 2,3-acylmutase, encoded by A171_RS09345 or WP_000071137.1.
- 1,2-Dianteisoheptadecanoyl-sn-glycerol + ATP → ADP + proton + 1,2-dianteisoheptadecanoyl-sn-glycerol 3-phosphate (14-methyl-hexadecanoyl, anteiso-C17) in the cytosol. anteisoheptadecanoyl-Diacylglycerol kinase (EC 2.7.1.107), encoded by WP_000002913.1 or A171_RS04785.
- 1,2-Dianteisopentadecanoyl-sn-glycerol + ATP → ADP + proton + 1,2-dianteisopentadecanoyl-sn-glycerol 3-phosphate (12-methyl-tetradecanoyl, anteiso-C15) in the cytosol. anteisopentadecanoyl-Diacylglycerol kinase (EC 2.7.1.107), encoded by A171_RS04785 or WP_000002913.1.
- 1,2-Diisoheptadecanoyl-sn-glycerol + ATP → ADP + proton + 1,2-diisoheptadecanoyl-sn-glycerol 3-phosphate (15-methyl-hexadecanoyl, iso-C17) in the cytosol. isoheptadecanoyl-Diacylglycerol kinase (EC 2.7.1.107), encoded by WP_000002913.1 or A171_RS04785.
- 1,2-Diisohexadecanoyl-sn-glycerol + ATP → ADP + proton + 1,2-diisohexadecanoyl-sn-glycerol 3-phosphate (14-methyl-pentadecanoyl, iso-C16) in the cytosol. isohexadecanoyl-Diacylglycerol kinase (EC 2.7.1.107), encoded by WP_000002913.1 or A171_RS04785.
- 1,2-Diisopentadecanoyl-sn-glycerol + ATP → ADP + proton + 1,2-diisopentadecanoyl-sn-glycerol 3-phosphate (13-methyl-tetradecanoyl, iso-C15) in the cytosol. isopentadecanoyl-Diacylglycerol kinase (EC 2.7.1.107), encoded by A171_RS04785 or WP_000002913.1.
- 1,2-Diisotetradecanoyl-sn-glycerol + ATP → ADP + proton + 1,2-diisotetradecanoyl-sn-glycerol 3-phosphate (12-methyl-tridecanoyl, iso-C14) in the cytosol. isotetradecanoyl-Diacylglycerol kinase (EC 2.7.1.107), encoded by A171_RS04785 or WP_000002913.1.
- 1-Acyl-sn-glycero-3-phosphoethanolamine (n-C12:0) + Water → laurate + sn-Glycero-3-phosphoethanolamine + proton in the cytosol. Lysophospholipase L1 (2-acylglycerophosphoethanolamine, n-C12:0) (EC 3.1.1.5), encoded by A171_RS05875 or WP_001545056.1.
- sn-Glycero-3-phosphoethanolamine + Water → Ethanolamine + Glycerol 3-phosphate + proton in the cytosol. Glycerophosphodiester phosphodiesterase (Glycerophosphoethanolamine) (EC 3.1.4.46), encoded by (A171_RS08135 or WP_000073586.1 or WP_000779113.1) or A171_RS14510.
- 1-Acyl-sn-glycero-3-phosphoethanolamine (n-C14:0) + Water → sn-Glycero-3-phosphoethanolamine + proton + tetradecanoate (n-C14:0) in the cytosol. Lysophospholipase L1 (2-acylglycerophosphoethanolamine, n-C14:0) (EC 3.1.1.5), encoded by A171_RS05875 or WP_001545056.1.
- 1-Acyl-sn-glycero-3-phosphoethanolamine (n-C14:1) + Water → sn-Glycero-3-phosphoethanolamine + proton + tetradecenoate (n-C14:1) in the cytosol. Lysophospholipase L1 (2-acylglycerophosphoethanolamine, n-C14:1) (EC 3.1.1.5), encoded by A171_RS05875 or WP_001545056.1.
- 1-Acyl-sn-glycero-3-phosphoethanolamine (n-C16:0) + Water → sn-Glycero-3-phosphoethanolamine + proton + Hexadecanoate (n-C16:0) in the cytosol. Lysophospholipase L1 (2-acylglycerophosphoethanolamine, n-C16:0) (EC 3.1.1.5), encoded by WP_001545056.1 or A171_RS05875.
- 1-Acyl-sn-glycero-3-phosphoethanolamine (n-C16:1) + Water → sn-Glycero-3-phosphoethanolamine + proton + Hexadecenoate (n-C16:1) in the cytosol. Lysophospholipase L1 (2-acylglycerophosphoethanolamine, n-C16:1) (EC 3.1.1.5), encoded by A171_RS05875 or WP_001545056.1.
- 1-Acyl-sn-glycero-3-phosphoethanolamine (n-C18:0) + Water → sn-Glycero-3-phosphoethanolamine + proton + octadecanoate (n-C18:0) in the cytosol. Lysophospholipase L1 (2-acylglycerophosphoethanolamine, n-C18:0) (EC 3.1.1.5), encoded by WP_001545056.1 or A171_RS05875.
- 1-Acyl-sn-glycero-3-phosphoethanolamine (n-C18:1) + Water → sn-Glycero-3-phosphoethanolamine + proton + octadecenoate (n-C18:1) in the cytosol. Lysophospholipase L1 (2-acylglycerophosphoethanolamine, n-C18:1) (EC 3.1.1.5), encoded by A171_RS05875 or WP_001545056.1.
- 1-Acyl-sn-glycero-3-phosphoglycerol (n-C12:0) + Water → laurate + Glycerophosphoglycerol + proton in the cytosol. Lysophospholipase L1 (2-acylglycerophosphoglycerol, n-C12:0) (EC 3.1.1.5), encoded by WP_001545056.1 or A171_RS05875.
- Glycerophosphoglycerol + Water → Glycerol 3-phosphate + Glycerol + proton in the cytosol. Glycerophosphodiester phosphodiesterase (Glycerophosphoglycerol) (EC 3.1.4.46), encoded by (A171_RS08135 or WP_000073586.1 or WP_000779113.1) or A171_RS14510.
- 1-Acyl-sn-glycero-3-phosphoglycerol (n-C14:0) + Water → Glycerophosphoglycerol + proton + tetradecanoate (n-C14:0) in the cytosol. Lysophospholipase L1 (2-acylglycerophosphoglycerol, n-C14:0) (EC 3.1.1.5), encoded by A171_RS05875 or WP_001545056.1.
- 1-Acyl-sn-glycero-3-phosphoglycerol (n-C14:1) + Water → Glycerophosphoglycerol + proton + tetradecenoate (n-C14:1) in the cytosol. Lysophospholipase L1 (2-acylglycerophosphoglycerol, n-C14:1) (EC 3.1.1.5), encoded by A171_RS05875 or WP_001545056.1.
- 1-Acyl-sn-glycero-3-phosphoglycerol (n-C16:0) + Water → Glycerophosphoglycerol + proton + Hexadecanoate (n-C16:0) in the cytosol. Lysophospholipase L1 (2-acylglycerophosphoglycerol, n-C16:0) (EC 3.1.1.5), encoded by A171_RS05875 or WP_001545056.1.
- 1-Acyl-sn-glycero-3-phosphoglycerol (n-C16:1) + Water → Glycerophosphoglycerol + proton + Hexadecenoate (n-C16:1) in the cytosol. Lysophospholipase L1 (2-acylglycerophosphoglycerol, n-C16:1) (EC 3.1.1.5), encoded by WP_001545056.1 or A171_RS05875.
- 1-Acyl-sn-glycero-3-phosphoglycerol (n-C18:0) + Water → Glycerophosphoglycerol + proton + octadecanoate (n-C18:0) in the cytosol. Lysophospholipase L1 (2-acylglycerophosphoglycerol, n-C18:0) (EC 3.1.1.5), encoded by WP_001545056.1 or A171_RS05875.
- 1-Acyl-sn-glycero-3-phosphoglycerol (n-C18:1) + Water → Glycerophosphoglycerol + proton + octadecenoate (n-C18:1) in the cytosol. Lysophospholipase L1 (2-acylglycerophosphoglycerol, n-C18:1) (EC 3.1.1.5), encoded by WP_001545056.1 or A171_RS05875.
- 2-dodecanoyl-sn-glycerol 3-phosphate + Water → laurate + Glycerol 3-phosphate + 2 proton in the cytosol. Lysophospholipase L2 (2-acylglycerophosphotidate, n-C12:0) (EC 3.1.1.5), encoded by WP_001545056.1 or A171_RS05875.
- 2-tetradecanoyl-sn-glycerol 3-phosphate + Water → Glycerol 3-phosphate + 2 proton + tetradecanoate (n-C14:0) in the cytosol. Lysophospholipase L2 (2-acylglycerophosphotidate, n-C14:0) (EC 3.1.1.5), encoded by WP_001545056.1 or A171_RS05875.
- 2-tetradec-7-enoyl-sn-glycerol 3-phosphate + Water → Glycerol 3-phosphate + 2 proton + tetradecenoate (n-C14:1) in the cytosol. Lysophospholipase L2 (2-acylglycerophosphotidate, n-C14:1) (EC 3.1.1.5), encoded by WP_001545056.1 or A171_RS05875.
- 2-hexadecanoyl-sn-glycerol 3-phosphate + Water → Glycerol 3-phosphate + 2 proton + Hexadecanoate (n-C16:0) in the cytosol. Lysophospholipase L2 (2-acylglycerophosphotidate, n-C16:0) (EC 3.1.1.5), encoded by WP_001545056.1 or A171_RS05875.
- 2-hexadec-9-enoyl-sn-glycerol 3-phosphate + Water → Glycerol 3-phosphate + 2 proton + Hexadecenoate (n-C16:1) in the cytosol. Lysophospholipase L2 (2-acylglycerophosphotidate, n-C16:1) (EC 3.1.1.5), encoded by WP_001545056.1 or A171_RS05875.
- 2-octadecanoyl-sn-glycerol 3-phosphate + Water → Glycerol 3-phosphate + 2 proton + octadecanoate (n-C18:0) in the cytosol. Lysophospholipase L2 (2-acylglycerophosphotidate, n-C18:0) (EC 3.1.1.5), encoded by WP_001545056.1 or A171_RS05875.
- 2-octadec-11-enoyl-sn-glycerol 3-phosphate + Water → Glycerol 3-phosphate + 2 proton + octadecenoate (n-C18:1) in the cytosol. Lysophospholipase L2 (2-acylglycerophosphotidate, n-C18:1) (EC 3.1.1.5), encoded by WP_001545056.1 or A171_RS05875.
- 2-Acyl-sn-glycero-3-phosphoethanolamine (n-C12:0) + Water → laurate + sn-Glycero-3-phosphoethanolamine + proton in the cytosol. Lysophospholipase L2 (2-acylglycerophosphoethanolamine, n-C12:0) (EC 3.1.1.5), encoded by WP_001545056.1 or A171_RS05875.
- 2-Acyl-sn-glycero-3-phosphoethanolamine (n-C14:0) + Water → sn-Glycero-3-phosphoethanolamine + proton + tetradecanoate (n-C14:0) in the cytosol. Lysophospholipase L2 (2-acylglycerophosphoethanolamine, n-C14:0) (EC 3.1.1.5), encoded by WP_001545056.1 or A171_RS05875.
- 2-Acyl-sn-glycero-3-phosphoethanolamine (n-C14:1) + Water → sn-Glycero-3-phosphoethanolamine + proton + tetradecenoate (n-C14:1) in the cytosol. Lysophospholipase L2 (2-acylglycerophosphoethanolamine, n-C14:1) (EC 3.1.1.5), encoded by A171_RS05875 or WP_001545056.1.
- 2-Acyl-sn-glycero-3-phosphoethanolamine (n-C16:0) + Water → sn-Glycero-3-phosphoethanolamine + proton + Hexadecanoate (n-C16:0) in the cytosol. Lysophospholipase L2 (2-acylglycerophosphoethanolamine, n-C16:0) (EC 3.1.1.5), encoded by A171_RS05875 or WP_001545056.1.
- 2-Acyl-sn-glycero-3-phosphoethanolamine (n-C16:1) + Water → sn-Glycero-3-phosphoethanolamine + proton + Hexadecenoate (n-C16:1) in the cytosol. Lysophospholipase L2 (2-acylglycerophosphoethanolamine, n-C16:1) (EC 3.1.1.5), encoded by WP_001545056.1 or A171_RS05875.
- 2-Acyl-sn-glycero-3-phosphoethanolamine (n-C18:0) + Water → sn-Glycero-3-phosphoethanolamine + proton + octadecanoate (n-C18:0) in the cytosol. Lysophospholipase L2 (2-acylglycerophosphoethanolamine, n-C18:0) (EC 3.1.1.5), encoded by A171_RS05875 or WP_001545056.1.
- 2-Acyl-sn-glycero-3-phosphoethanolamine (n-C18:1) + Water → sn-Glycero-3-phosphoethanolamine + proton + octadecenoate (n-C18:1) in the cytosol. Lysophospholipase L2 (2-acylglycerophosphoethanolamine, n-C18:1) (EC 3.1.1.5), encoded by A171_RS05875 or WP_001545056.1.
- 2-Acyl-sn-glycero-3-phosphoglycerol (n-C12:0) + Water → laurate + Glycerophosphoglycerol + proton in the cytosol. Lysophospholipase L2 (2-acylglycerophosphoglycerol, n-C12:0) (EC 3.1.1.5), encoded by A171_RS05875 or WP_001545056.1.
- 2-Acyl-sn-glycero-3-phosphoglycerol (n-C14:0) + Water → Glycerophosphoglycerol + proton + tetradecanoate (n-C14:0) in the cytosol. Lysophospholipase L2 (2-acylglycerophosphoglycerol, n-C14:0) (EC 3.1.1.5), encoded by A171_RS05875 or WP_001545056.1.
- 2-Acyl-sn-glycero-3-phosphoglycerol (n-C14:1) + Water → Glycerophosphoglycerol + proton + tetradecenoate (n-C14:1) in the cytosol. Lysophospholipase L2 (2-acylglycerophosphoglycerol, n-C14:1) (EC 3.1.1.5), encoded by WP_001545056.1 or A171_RS05875.
- 2-Acyl-sn-glycero-3-phosphoglycerol (n-C16:0) + Water → Glycerophosphoglycerol + proton + Hexadecanoate (n-C16:0) in the cytosol. Lysophospholipase L2 (2-acylglycerophosphoglycerol, n-C16:0) (EC 3.1.1.5), encoded by A171_RS05875 or WP_001545056.1.
- 2-Acyl-sn-glycero-3-phosphoglycerol (n-C16:1) + Water → Glycerophosphoglycerol + proton + Hexadecenoate (n-C16:1) in the cytosol. Lysophospholipase L2 (2-acylglycerophosphoglycerol, n-C16:1) (EC 3.1.1.5), encoded by WP_001545056.1 or A171_RS05875.
- 2-Acyl-sn-glycero-3-phosphoglycerol (n-C18:0) + Water → Glycerophosphoglycerol + proton + octadecanoate (n-C18:0) in the cytosol. Lysophospholipase L2 (2-acylglycerophosphoglycerol, n-C18:0) (EC 3.1.1.5), encoded by WP_001545056.1 or A171_RS05875.
- 2-Acyl-sn-glycero-3-phosphoglycerol (n-C18:1) + Water → Glycerophosphoglycerol + proton + octadecenoate (n-C18:1) in the cytosol. Lysophospholipase L2 (2-acylglycerophosphoglycerol, n-C18:1) (EC 3.1.1.5), encoded by A171_RS05875 or WP_001545056.1.
- Water + Serine phosphoethanolamine ⇌ O-phosphonatoethanaminium(1-) + proton + L-serine in the cytosol. Serine-phosphoethanolamine ethanolaminephosphohydrolase, encoded by A171_RS10030.
- CTP + O-phosphonatoethanaminium(1-) + proton → CDP-ethanolamine(1-) + Diphosphate in the cytosol. Phosphoethanolamine Cytidyltransferase (EC 2.7.7.14), encoded by A171_RS22935.
- 1-alkyl 2-acylglycerol + CDP-ethanolamine(1-) + proton → 1-alkyl 2-acylglycerol 3-phosphoethanolamine + CMP + Water in the cytosol. Alkyl Acylglycerol Phosphoethanolamine Transferase, encoded by A171_RS02315 or WP_000964122.1.
- S-Adenosyl-L-methionine + O-phosphonatoethanaminium(1-) ⇌ N-methylethanolaminium phosphate(1-) + S-Adenosyl-L-homocysteine + proton in the cytosol. S-Adenosyl-L-Methionine:Ethanolamine-Phosphate N-Methyltransferase (EC 2.1.1.103), encoded by WP_000139099.1.
- N-methylethanolaminium phosphate(1-) + CTP + proton ⇌ CDP-N-methylethanolamine + Diphosphate in the cytosol. CTP:N-methylethanolamine-phosphate cytidylyltransferase, encoded by WP_000246131.1 or A171_RS11405.